Histidine metabolism in an organism or community that the file does not name
Subsystem of StdEciJO1366 (JBEI/edd), a genome-scale metabolic model of an organism or community that the file does not name. It holds 10 reactions and 1 gene.
The model file names no subsystems; reactions are grouped by the subsystem or pathway that their identifiers have in BiGG, VMH, KEGG or MetaCyc, so a group may be only a fragment of its pathway.

1. Phosphoribosylpyrophosphate synthetase, EC 2.7.6.1
   ATP + alpha-D-Ribose 5-phosphate ⇌ AMP + H+ + 5-Phospho-alpha-D-ribose 1-diphosphate  (cytosol)
   Genes: N.A.

2. ATP phosphoribosyltransferase, EC 2.4.2.17
   ATP + 5-Phospho-alpha-D-ribose 1-diphosphate → Diphosphate + 1-(5-Phosphoribosyl)-ATP  (cytosol)
   Genes: N.A.

3. Phosphoribosyl-ATP pyrophosphatase, EC 3.6.1.31
   H2O + 1-(5-Phosphoribosyl)-ATP → H+ + Diphosphate + 1-(5-Phosphoribosyl)-AMP  (cytosol)
   Genes: N.A.

4. Phosphoribosyl-AMP cyclohydrolase, EC 3.5.4.19
   H2O + 1-(5-Phosphoribosyl)-AMP → 1-(5-Phosphoribosyl)-5-[(5-phosphoribosylamino)methylideneamino]imidazole-4-carboxamide  (cytosol)
   Genes: N.A.

5. 1-(5-phosphoribosyl)-5-[(5-phosphoribosylamino)methylideneamino)imidazole-4-carboxamide isomerase, EC 5.3.1.16
   1-(5-Phosphoribosyl)-5-[(5-phosphoribosylamino)methylideneamino]imidazole-4-carboxamide ⇌ 5-[(5-phospho-1-deoxyribulos-1-ylamino)methylideneamino]-1-(5-phosphoribosyl)imidazole-4-carboxamide  (cytosol)
   Genes: N.A.

6. Imidazole-glycerol-3-phosphate synthase, EC 2.4.2.-, 4.1.3.-, 4.3.2.
   L-Glutamine + 5-[(5-phospho-1-deoxyribulos-1-ylamino)methylideneamino]-1-(5-phosphoribosyl)imidazole-4-carboxamide → 5-Amino-1-(5-Phospho-D-ribosyl)imidazole-4-carboxamide + D-erythro-1-(Imidazol-4-yl)glycerol 3-phosphate + L-Glutamate + H+  (cytosol)
   Genes: N.A.

7. Imidazoleglycerol-phosphate dehydratase, EC 4.2.1.19
   D-erythro-1-(Imidazol-4-yl)glycerol 3-phosphate → H2O + 3-(Imidazol-4-yl)-2-oxopropyl phosphate  (cytosol)
   Genes: N.A.

8. Histidinol-phosphate transaminase, EC 2.6.1.9
   L-Glutamate + 3-(Imidazol-4-yl)-2-oxopropyl phosphate → 2-Oxoglutarate + L-Histidinol phosphate  (cytosol)
   Genes: N.A.

9. Histidinol-phosphatase, EC 3.1.3.15
   H2O + L-Histidinol phosphate → L-Histidinol + Phosphate  (cytosol)
   Genes: N.A.

10. Histidinol dehydrogenase, EC 1.1.1.23
   H2O + L-Histidinol + 2 NAD+ → 3 H+ + L-Histidine + 2 NADH  (cytosol)
   Genes: N.A.